Pantothenate and CoA biosynthesis - Alteromonas macleodii Black Sea 11
KEGG pathway amk00770
Organism: Alteromonas macleodii Black Sea 11 (Prokaryotes > Bacteria > other Gammaproteobacteria > Alteromonas)
Genes are placed on KEGG's reference pathway by orthology. The organism may not use every step.
Class: Metabolism > Metabolism of cofactors and vitamins

Coenzyme A biosynthesis, pantothenate => CoA (module M00120, complete in this genome)
1. Pantothenate => D-4'-Phosphopantothenate. ATP + Pantothenate <=> ADP + D-4'-Phosphopantothenate (R03018, EC 2.7.1.33). Catalysed by type III pantothenate kinase: AMBLS11_16170.
2. D-4'-Phosphopantothenate => (R)-4'-Phosphopantothenoyl-L-cysteine. CTP + D-4'-Phosphopantothenate + L-Cysteine <=> CMP + Diphosphate + (R)-4'-Phosphopantothenoyl-L-cysteine (R04231, EC 6.3.2.5). Catalysed by phosphopantothenoylcysteine decarboxylase / phosphopantothenate---cysteine ligase: AMBLS11_00220.
3. (R)-4'-Phosphopantothenoyl-L-cysteine => Pantetheine 4'-phosphate. (R)-4'-Phosphopantothenoyl-L-cysteine <=> Pantetheine 4'-phosphate + CO2 (R03269, EC 4.1.1.36). Catalysed by phosphopantothenoylcysteine decarboxylase / phosphopantothenate---cysteine ligase: AMBLS11_00220.
4. Pantetheine 4'-phosphate <=> Dephospho-CoA. ATP + Pantetheine 4'-phosphate <=> Diphosphate + Dephospho-CoA (R03035, EC 2.7.7.3). Catalysed by pantetheine-phosphate adenylyltransferase: coaD (AMBLS11_00270).
5. Dephospho-CoA => CoA. ATP + Dephospho-CoA <=> ADP + CoA (R00130, EC 2.7.1.24). Catalysed by dephospho-CoA kinase: coaE (AMBLS11_13975).

Pantothenate biosynthesis, valine/L-aspartate => pantothenate (module M00119, partly present)
1. L-Valine <=> 3-Methyl-2-oxobutanoic acid. L-Valine + 2-Oxoglutarate <=> 3-Methyl-2-oxobutanoic acid + L-Glutamate (R01214, EC 2.6.1.42). Catalysed by branched-chain amino acid aminotransferase: AMBLS11_01690.
2. 3-Methyl-2-oxobutanoic acid => 2-Dehydropantoate. 5,10-Methylenetetrahydrofolate + 3-Methyl-2-oxobutanoic acid + H2O <=> Tetrahydrofolate + 2-Dehydropantoate (R01226, EC 2.1.2.11). Catalysed by 3-methyl-2-oxobutanoate hydroxymethyltransferase: panB (AMBLS11_16840).
3. 2-Dehydropantoate <=> (R)-Pantoate. (R)-Pantoate + NADP+ <=> 2-Dehydropantoate + NADPH + H+ (R02472, EC 1.1.1.169). Catalysed by 2-dehydropantoate 2-reductase: AMBLS11_05535, AMBLS11_06185.
4. New starting compound: L-Aspartate => beta-Alanine. Reaction R00489. No gene is listed for this step.
5. (R)-Pantoate + beta-Alanine => Pantothenate. ATP + (R)-Pantoate + beta-Alanine <=> AMP + Diphosphate + Pantothenate (R02473, EC 6.3.2.1). Catalysed by pantoate--beta-alanine ligase: AMBLS11_16845.

Further reactions
- 3-Aminopropanal => beta-Alanine. 3-Aminopropanal + NAD+ + H2O <=> beta-Alanine + NADH + H+ (R00904, EC 1.2.1.3). Catalysed by aldehyde dehydrogenase (NAD+): AMBLS11_02405.
- Pantetheine 4'-phosphate <=> Dephospho-CoA. Dephospho-CoA + H2O <=> Pantetheine 4'-phosphate + AMP (R03036, EC 3.6.1.9). Catalysed by nucleoside triphosphate diphosphatase: AMBLS11_03425.
- CoA + Apo-[acyl-carrier protein] => Acyl-carrier protein + Adenosine 3',5'-bisphosphate. CoA + Apo-[acyl-carrier protein] <=> Adenosine 3',5'-bisphosphate + Acyl-carrier protein (R01625, EC 2.7.8.7). Catalysed by holo-[acyl-carrier protein] synthase: acpS (AMBLS11_03410).
- Acyl-carrier protein => Pantetheine 4'-phosphate + Apo-[acyl-carrier protein]. Acyl-carrier protein + H2O <=> Pantetheine 4'-phosphate + Apo-[acyl-carrier protein] (R01623, EC 3.1.4.14). Catalysed by acyl carrier protein phosphodiesterase: AMBLS11_11445.
- Pyruvate => (S)-2-Acetolactate. (S)-2-Acetolactate + CO2 <=> 2 Pyruvate (R00226, EC 2.2.1.6). Catalysed by acetolactate synthase I/II/III large subunit: AMBLS11_02260, AMBLS11_17250; acetolactate synthase I/III small subunit: AMBLS11_02265.
- (S)-2-Acetolactate => (R)-2,3-Dihydroxy-3-methylbutanoate. (R)-2,3-Dihydroxy-3-methylbutanoate + NADP+ <=> (S)-2-Acetolactate + NADPH + H+ (R04439, EC 1.1.1.86). Catalysed by ketol-acid reductoisomerase: AMBLS11_18690.
- (R)-2,3-Dihydroxy-3-methylbutanoate => 3-Methyl-2-oxobutanoic acid. (R)-2,3-Dihydroxy-3-methylbutanoate <=> 3-Methyl-2-oxobutanoic acid + H2O (R04441, EC 4.2.1.9). Catalysed by dihydroxy-acid dehydratase: AMBLS11_18670.
- Pantetheine => Pantetheine 4'-phosphate. ATP + Pantetheine <=> ADP + Pantetheine 4'-phosphate (R02971, EC 2.7.1.33). Catalysed by type III pantothenate kinase: AMBLS11_16170.
- N-((R)-Pantothenoyl)-L-cysteine => (R)-4'-Phosphopantothenoyl-L-cysteine. ATP + N-((R)-Pantothenoyl)-L-cysteine <=> ADP + (R)-4'-Phosphopantothenoyl-L-cysteine (R04391, EC 2.7.1.33). Catalysed by type III pantothenate kinase: AMBLS11_16170.

Modules complete in this genome
- Valine/isoleucine biosynthesis, pyruvate => valine / 2-oxobutanoate => isoleucine (M00019)
- Coenzyme A biosynthesis, pantothenate => CoA (M00120)
